One subsystem of Unknown_SEED_model (felipeg210303/B.-subtilis-FBA), a genome-scale metabolic model of an organism or community that the file does not name: 15 reactions and 23 genes.
The model file names no subsystems; reactions are grouped by the subsystem or pathway that their identifiers have in BiGG, VMH, KEGG or MetaCyc, so a group may be only a fragment of its pathway.

- NAD + Tartrate ⇌ NADH + H+ + Oxaloglycolate in the cytosol. tartrate dehydrogenase (EC 1.1.1.93), encoded by peg.401.
- NAD + meso-Tartrate ⇌ NADH + H+ + Oxaloglycolate in the cytosol. meso-Tartaric acid:NAD+ oxidoreductase (EC 1.1.1.93), encoded by peg.401.
- NADP + Glycerate ⇌ NADPH + H+ + Tartronate semialdehyde in the cytosol. (R)-Glycerate:NADP+ oxidoreductase (EC 1.1.1.60), encoded by peg.1398.
- NAD + Glycerate ⇌ NADH + H+ + Tartronate semialdehyde in the cytosol. (R)-Glycerate:NAD+ oxidoreductase (EC 1.1.1.60), encoded by peg.1398.
- H2O + NAD + Glycolaldehyde ⇌ NADH + 2 H+ + Glycolate in the cytosol. glycolaldehyde:NAD+ oxidoreductase (EC 1.2.1.21), encoded by (peg.3888) or (peg.3991) or (peg.1936) or (peg.735) or (peg.3801).
- NAD + Glycolate ⇌ NADH + Glyoxalate + H+ in the cytosol. Glycolate:NAD+ oxidoreductase (EC 1.1.1.26), encoded by peg.3474.
- 4-Hydroxy-2-oxoglutarate ⇌ Pyruvate + Glyoxalate in the cytosol. 4-Hydroxy-2-oxoglutarate glyoxylate-lyase (EC 4.1.3.16), encoded by peg.2215.
- NADP + Glycolate ⇌ NADPH + Glyoxalate + H+ in the cytosol. Glycolate:NADP+ oxidoreductase (EC 1.1.1.79), encoded by peg.3474.
- O2 + Glycolate → H2O2 + Glyoxalate in the cytosol. (S)-2-Hydroxy-acid:oxygen 2-oxidoreductase (EC 1.1.3.15), encoded by peg.2871 and peg.2872.
- H2O + 2-Phosphoglycolate → Phosphate + H+ + Glycolate in the cytosol. 2-Phosphoglycolate phosphohydrolase (EC 3.1.3.18), encoded by GROWMATCH.
- H2O + 10-Formyltetrahydrofolate → Formate + H+ + Tetrahydrofolate in the cytosol. 10-Formyltetrahydrofolate amidohydrolase (EC 3.5.1.10), encoded by peg.1313.
- NAD + Formate → NADH + CO2 in the cytosol. Formate:NAD+ oxidoreductase (EC 1.2.1.2), encoded by peg.3678.
- NAD + Glycine + Tetrahydrofolate → NADH + CO2 + NH3 + 5-10-Methylenetetrahydrofolate in the cytosol. glycine synthase (EC 2.1.2.10), encoded by peg.2459 and peg.2460 and peg.2461 and peg.3285.
- H+ + Oxalate → CO2 + Formate in the cytosol. Oxalate carboxy-lyase (EC 4.1.1.2), encoded by (peg.1870) or (peg.3330).
- 2 H2O2 → 2 H2O + O2 in the cytosol. hydrogen-peroxide:hydrogen-peroxide oxidoreductase (EC 1.11.1.21, 1.11.1.6), encoded by (peg.3868) or (peg.3910) or (peg.881).

Genes: peg.401, peg.1398, peg.3888, peg.3991, peg.1936, peg.735, peg.3801, GROWMATCH, peg.2459, peg.2460, peg.2461, peg.3285, peg.1313, peg.3474, peg.1870, peg.3330, peg.3678, peg.2871, peg.2872, peg.2215, peg.3868, peg.3910, peg.881

Subsystem: Glyoxylate and dicarboxylate metabolism